UTI89 (AuReMe/MeneVal): thiamine salvage IV (yeast)
Organism: an organism or community that the file does not name
4 reactions and 5 genes.

1. ATP:4-amino-5-hydroxymethyl-2-methylpyrimidine 5-phosphotransferase
   ATP + 4-amino-2-methyl-5-pyrimidinemethanol → H+ + ADP + 4-amino-2-methyl-5-(phosphooxymethyl)pyrimidine  (cytosol)
   Genes: (UTI89_C2752) or (UTI89_C2377)

2. phosphomethylpyrimidine kinase
   4-amino-2-methyl-5-(phosphooxymethyl)pyrimidine + ATP → 4-amino-2-methyl-5-(diphosphooxymethyl)pyrimidine + ADP  (cytosol)
   Genes: UTI89_C2377

3. thiamine-phosphate pyrophosphorylase
   4-methyl-5-(2-phosphooxyethyl)thiazole + 4-amino-2-methyl-5-(diphosphooxymethyl)pyrimidine + H+ → thiamine phosphate + diphosphate  (cytosol)
   Genes: UTI89_C3826

4. hydroxyethylthiazole kinase
   ATP + 5-(2-hydroxyethyl)-4-methylthiazole → H+ + ADP + 4-methyl-5-(2-phosphooxyethyl)thiazole  (cytosol)
   Genes: (UTI89_C2378) or (UTI89_C0447)

Genes: UTI89_C2752, UTI89_C2377, UTI89_C3826, UTI89_C2378, UTI89_C0447